One subsystem of Path2Models BMID000000142830, a genome-scale metabolic model of Rickettsia prowazekii str. Breinl: 2 reactions and 2 genes.
The model assigns no subsystems; reactions are grouped by the KEGG pathway of their KEGG reaction, so a group may be only a fragment of its pathway. Arrows are two-way because the pipeline did not curate directions.

- H(+) + D-alanyl-D-alanine + ADP + phosphate ⇌ 2 D-alanine zwitterion + ATP in the intracellular. D-alanine:D-alanine ligase (ADP-forming) (EC 6.3.2.4), encoded by H375_3680.
- D-alanine zwitterion ⇌ L-alanine zwitterion in the intracellular. alanine racemase (EC 5.1.1.1), encoded by H375_5350.

Genes: H375_3680, H375_5350

Subsystem: D-Alanine metabolism